EMBL GEMs Actinomyces neuii subsp neuii DSM 8576: Glycolysis / Gluconeogenesis
Organism: Actinomyces neuii subsp neuii DSM 8576
19 reactions and 25 genes.
The model file names no subsystems; reactions are grouped by the subsystem or pathway that their identifiers have in BiGG, VMH, KEGG or MetaCyc, so a group may be only a fragment of its pathway.

1. Enolase, EC 4.2.1.11
   D-Glycerate 2-phosphate <=> H2O + Phosphoenolpyruvate  (cytosol)
   Genes: WP_051141877.1

2. Pyruvate kinase, EC 2.7.1.40
   ADP + H+ + Phosphoenolpyruvate => ATP + Pyruvate  (cytosol)
   Genes: WP_024332343.1

3. L-lactate dehydrogenase, EC 1.1.1.27
   L-Lactate + NAD+ <=> H+ + NADH + Pyruvate  (cytosol)
   Genes: WP_024331531.1

4. Hexokinase (D-glucose:ATP), EC 2.7.1.2
   ATP + D-Glucose => ADP + D-Glucose 6-phosphate + H+  (cytosol)
   Genes: WP_024330667.1 or WP_024330702.1 or WP_024331864.1

5. Glucose-6-phosphate isomerase, EC 5.3.1.9
   D-Glucose 6-phosphate <=> D-Fructose 6-phosphate  (cytosol)
   Genes: WP_024331021.1

6. Fructose 6-phosphate aldolase, EC 4.1.2
   D-Fructose 6-phosphate <=> Dihydroxyacetone + Glyceraldehyde 3-phosphate  (cytosol)

7. Fructose-bisphosphate aldolase, EC 4.1.2.13
   D-Fructose 1,6-bisphosphate <=> Dihydroxyacetone phosphate + Glyceraldehyde 3-phosphate  (cytosol)
   Genes: WP_024331853.1 or WP_024331862.1

8. Triose-phosphate isomerase, EC 5.3.1.1
   Dihydroxyacetone phosphate <=> Glyceraldehyde 3-phosphate  (cytosol)
   Genes: WP_024331435.1 or WP_024331436.1

9. Glyceraldehyde-3-phosphate dehydrogenase, EC 1.2.1.59
   Glyceraldehyde 3-phosphate + NAD+ + Phosphate <=> 3-Phospho-D-glyceroyl phosphate + H+ + NADH  (cytosol)
   Genes: WP_024331437.1

10. Phosphoglycerate kinase, EC 2.7.2.3
   3-Phospho-D-glycerate + ATP <=> 3-Phospho-D-glyceroyl phosphate + ADP  (cytosol)
   Genes: WP_024331436.1

11. Phosphofructokinase, EC 2.7.1.11
   ATP + D-Fructose 6-phosphate => ADP + D-Fructose 1,6-bisphosphate + H+  (cytosol)
   Genes: WP_024331022.1 or WP_024331068.1 or WP_024331635.1

12. PEPCK re, EC 4.1.1.32
   GTP + Oxaloacetate => CO2 + GDP + Phosphoenolpyruvate  (cytosol)
   Genes: WP_024330728.1

13. Phosphoglycerate mutase, EC 5.4.2.12
   D-Glycerate 2-phosphate <=> 3-Phospho-D-glycerate  (cytosol)
   Genes: WP_024331461.1 or WP_024331981.1 or WP_024332227.1 or WP_081638887.1

14. 1,4-alpha-glucan branching enzyme (glycogen -> bglycogen), EC 2.4.1.18
   Glycogen => Branching glycogen  (cytosol)
   Genes: WP_024330892.1

15. Glycogen phosphorylase, EC 2.4.1.1
   Branching glycogen + Phosphate => D-Glucose 1-phosphate  (cytosol)
   Genes: WP_024331591.1

16. Glucose-1-phosphate adenylyltransferase, EC 2.7.7.27
   ATP + D-Glucose 1-phosphate + H+ => ADPglucose + Diphosphate  (cytosol)
   Genes: WP_029769525.1

17. Glycogen synthase (ADPGlc), EC 2.4.1.21
   ADPglucose => ADP + Glycogen + H+  (cytosol)
   Genes: WP_024331270.1

18. Glycogen phosphorylase
   Glycogen + Phosphate => D-Glucose 1-phosphate  (cytosol)
   Genes: WP_024330892.1 or WP_024331591.1

19. Glycogen debranching enzyme (bglycogen -> glycogen), EC 2.4.1.18
   Branching glycogen => Glycogen  (cytosol)
   Genes: WP_024331738.1